Ubiquinone and other terpenoid-quinone biosynthesis in Bacteroides caccae ATCC 43185
Subsystem of Bacteroides caccae ATCC 43185 (hariszaf/metabolic_toy_model), a genome-scale metabolic model of Bacteroides caccae ATCC 43185. It holds 9 reactions and 8 genes.

1. S-adenosylmethione:2-demthylmenaquinone methyltransferase (menaquinone 8)
   2-Demethylmenaquinone 8 + S-Adenosyl-L-methionine <-> S-Adenosyl-L-homocysteine + H+ + Menaquinone 8  (cytoplasm)
   Genes: 411901.7.peg.1696

2. 2-heptaprenyl-1,4-naphthoquinone methyltransferase (EC 2.1.1.163)
   S-Adenosyl-L-methionine + Demethylphylloquinone <-> S-Adenosyl-L-homocysteine + H+ + phylloquinone  (cytoplasm)
   Genes: 411901.7.peg.1696 or 411901.7.peg.1696

3. isochorismate synthase, EC 5.4.4.2
   chorismate <-> Isochorismate  (cytoplasm)
   Genes: 411901.7.peg.2001 or 411901.7.peg.2001

4. 2-succinyl-5-enolpyruvyl-6-hydroxy-3-cyclohexene-1-carboxylic-acid synthase
   2-Oxoglutarate + H+ + Isochorismate -> 2-Succinyl-5-enolpyruvyl-6-hydroxy-3-cyclohexene-1-carboxylate + CO2  (cytoplasm)
   Genes: 411901.7.peg.2002 or 411901.7.peg.427

5. O-succinylbenzoate-CoA synthase, EC 4.2.1.113
   2-Succinyl-6-hydroxy-2,4-cyclohexadiene-1-carboxylate -> H2O + o-Succinylbenzoate  (cytoplasm)
   Genes: 411901.7.peg.2004

6. o-succinylbenzoate-CoA ligase, EC 6.2.1.26
   ATP + CoA + o-Succinylbenzoate -> AMP + Diphosphate + O-Succinylbenzoyl-CoA  (cytoplasm)
   Genes: 411901.7.peg.2005

7. naphthoate synthase, EC 4.1.3.36
   O-Succinylbenzoyl-CoA -> CoA + 1,4-Dihydroxy-2-naphthoate  (cytoplasm)
   Genes: 411901.7.peg.2003

8. 1,4-dihydroxy-2-naphthoate octaprenyltransferase (EC 2.5.1.74)
   1,4-Dihydroxy-2-naphthoate + Phytyl diphosphate <-> CO2 + Demethylphylloquinone + H+ + Diphosphate  (cytoplasm)
   Genes: 411901.7.peg.3568

9. 1,4-dihydroxy-2-naphthoate octaprenyltransferase, EC 2.5.1.74
   1,4-Dihydroxy-2-naphthoate + H+ + all-trans-Octaprenyl diphosphate -> 2-Demethylmenaquinol 8 + CO2 + Diphosphate  (cytoplasm)
   Genes: 411901.7.peg.3568

Genes: 411901.7.peg.1696, 411901.7.peg.3568, 411901.7.peg.2001, 411901.7.peg.2003, 411901.7.peg.2002, 411901.7.peg.427, 411901.7.peg.2005, 411901.7.peg.2004